SRR9220478.asm1 (Gibbons-Lab/2021_microbiome_course_data): One carbon pool by folate
Organism: an organism or community that the file does not name
3 reactions and 2 genes.
The model file names no subsystems; reactions are grouped by the subsystem or pathway that their identifiers have in BiGG, VMH, KEGG or MetaCyc, so a group may be only a fragment of its pathway.

1. Dihydrofolate reductase (NAD+) (DHFR2i), EC 1.5.1.3
   7,8-Dihydrofolate + H+ + NADH -> NAD+ + 5,6,7,8-Tetrahydrofolate  (cytosol)
   Genes: k141_41_105

2. Glycine cleavage complex (GCCb), EC 2.1.2.10
   S Aminomethyldihydrolipoylprotein CH6NS2X + 5,6,7,8-Tetrahydrofolate -> Dihydrolipolprotein H2S2X + 5,10-Methylenetetrahydrofolate + Ammonium  (cytosol)

3. FGFT_1
   N1-(5-Phospho-D-ribosyl)glycinamide + H2O + 5,10-Methenyltetrahydrofolate -> N2-Formyl-N1-(5-phospho-D-ribosyl)glycinamide + 2 H+ + 5,6,7,8-Tetrahydrofolate  (cytosol)
   Genes: k141_34_40